AGORA2 Streptococcus pneumoniae GA40410: Valine, leucine, and isoleucine metabolism
Organism: Streptococcus pneumoniae GA40410
22 reactions and 12 genes.

1. dihydroxy-acid dehydratase (2,3-dihydroxy-3-methylbutanoate) (DHAD1), EC 4.2.1.9
   (R)-2,3-Dihydroxy-3-methylbutanoate → 3-methyl-2-oxobutanoate + H2O  (cytosol)
   Genes: 760805.3.2062.peg

2. 3-methyl-2-oxobutanoate synthase (3MOBS), EC 2.3.3.13, 4.1.3.12
   3-Carboxy-3-hydroxy-4-methylpentanoate + CoA + H+ ⇌ 3-methyl-2-oxobutanoate + Acetyl-CoA + H2O  (cytosol)
   Genes: 760805.3.1210.peg or 760805.3.1211.peg

3. Valine Transaminase (VALTA), EC 2.6.1.42, 2.6.1.6
   2-Oxoglutarate + L-valine ⇌ 3-methyl-2-oxobutanoate + L-glutamate  (cytosol)
   Genes: 760805.3.821_18.peg

4. Isoleucine Transaminase (ILETA), EC 2.6.1.42
   2-Oxoglutarate + L-isoleucine ⇌ 3-methyl-2-oxopentanoate + L-glutamate  (cytosol)
   Genes: 760805.3.821_18.peg

5. 2-oxoisovalerate dehydrogenase (acylating; 3-methyl-2-oxopentanoate) (OIVD3), EC 1.2.1.25
   3-methyl-2-oxopentanoate + CoA + NAD+ → 2-methylbutanoyl-CoA(4-) + CO2 + NADH  (cytosol)

6. Leucine Transaminase (LEUTA), EC 2.6.1.42, 2.6.1.6, 2.6.1.67
   2-Oxoglutarate + L-leucine ⇌ 4-methyl-2-oxopentanoate + L-glutamate  (cytosol)
   Genes: 760805.3.821_18.peg

7. 2-oxoisovalerate dehydrogenase (acylating; 4-methyl-2-oxopentaoate) (OIVD1r), EC 1.2.1.25
   4-methyl-2-oxopentanoate + CoA + NAD+ ⇌ CO2 + Isovaleryl-CoA + NADH  (cytosol)

8. (2R,3S)-3-methylmalate:NAD+ oxidoreductase (IPMD2)
   D-erythro-3-Methylmalate + NAD+ → 2-Oxobutanoate + CO2 + NADH  (cytosol)
   Genes: 760805.3.1209.peg

9. (S)-2-Aceto-2-hydroxybutanoate pyruvate-lyase (carboxylating) (ACHBPL), EC 2.2.1.6
   2-Oxobutanoate + Hydroxy ethyl Thiamin diphosphate ⇌ (S)-2-Aceto-2-hydroxybutanoate + Thiamine diphosphate  (cytosol)
   Genes: 760805.3.430_6.peg or 760805.3.431_7.peg

10. (S)-2-Aceto-2-hydroxybutanoate isomerase (2AHBUTI), EC 1.1.1.86, 5.4.99.3
   (S)-2-Aceto-2-hydroxybutanoate ⇌ (R)-3-Hydroxy-3-methyl-2-oxopentanoate  (cytosol)
   Genes: CN43_RS05475

11. (R)-2,3-Dihydroxy-3-methylpentanoate:NADP+ oxidoreductase (23DHMPO), EC 1.1.1.86
   (R)-2,3-Dihydroxy-3-methylpentanoate + NADP+ ⇌ (R)-3-Hydroxy-3-methyl-2-oxopentanoate + H+ + NADPH  (cytosol)
   Genes: CN43_RS05475

12. ketol-acid reductoisomerase (2-Acetolactate) (KARA2), EC 1.1.1.86
   (S)-2-Aceto-2-hydroxybutanoate + H+ + NADPH ⇌ (R)-2,3-Dihydroxy-3-methylpentanoate + NADP+  (cytosol)
   Genes: 760805.3.432.peg

13. Dihydroxy-acid dehydratase (2,3-dihydroxy-3-methylpentanoate) (DHAD2), EC 4.2.1.9
   (R)-2,3-Dihydroxy-3-methylpentanoate → 3-methyl-2-oxopentanoate + H2O  (cytosol)
   Genes: 760805.3.2062.peg

14. pyruvatethiamin diphosphate acetaldehydetransferase (ACLS_a), EC 2.2.1.6
   H+ + Pyruvate + Thiamine diphosphate → CO2 + Hydroxy ethyl Thiamin diphosphate  (cytosol)
   Genes: CN43_RS05465 and CN43_RS05470

15. 2-Acetolactate pyruvate-lyase (carboxylating) (ACLS_b), EC 2.2.1.6
   (S)-2-Acetolactate + Thiamine diphosphate ⇌ Hydroxy ethyl Thiamin diphosphate + Pyruvate  (cytosol)
   Genes: 760805.3.430_6.peg or 760805.3.431_7.peg

16. 3-isopropylmalate dehydrogenase (EC 1.1.1.85) (IPMDr)
   3-Carboxy-2-hydroxy-4-methylpentanoate + NAD+ ⇌ 3-Carboxy-4-methyl-2-oxopentanoate + H+ + NADH  (cytosol)
   Genes: 760805.3.1209.peg

17. 2-Oxo-4-methyl-3-carboxypentanoate decarboxylation (OMCDC), EC 1.1.1.85
   3-Carboxy-4-methyl-2-oxopentanoate + H+ → 4-methyl-2-oxopentanoate + CO2  (cytosol)

18. 3-isopropylmalate dehydratase (IPPMIa), EC 4.2.1.33
   3-Carboxy-2-hydroxy-4-methylpentanoate ⇌ 2-Isopropylmaleate + H2O  (cytosol)
   Genes: 760805.3.1207_16.peg

19. 2-isopropylmalate hydratase (IPPMIb), EC 4.2.1.33
   2-Isopropylmaleate + H2O ⇌ 3-Carboxy-3-hydroxy-4-methylpentanoate  (cytosol)
   Genes: 760805.3.1207_16.peg

20. ketol-acid reductoisomerase (2,3-dihydroxy-3-methylbutanoate) (KARA1), EC 1.1.1.86
   (R)-2,3-Dihydroxy-3-methylbutanoate + NADP+ ⇌ (S)-2-Acetolactate + H+ + NADPH  (cytosol)
   Genes: 760805.3.432.peg

21. (S)-2-Acetolactate isomerase (ALACI), EC 5.4.99.3, 1.1.1.86
   (S)-2-Acetolactate ⇌ 2-Oxo-3-hydroxyisovalerate  (cytosol)
   Genes: 760805.3.432.peg

22. ketol-acid reductoisomerase (2,3-dihydroxy-3-methylbutanoate) (KARA3), EC 1.1.1.86
   (R)-2,3-Dihydroxy-3-methylbutanoate + NADP+ ⇌ 2-Oxo-3-hydroxyisovalerate + H+ + NADPH  (cytosol)
   Genes: 760805.3.432.peg

Genes: CN43_RS05475, 760805.3.1210.peg, 760805.3.1211.peg, 760805.3.430_6.peg, 760805.3.431_7.peg, CN43_RS05465, CN43_RS05470, 760805.3.432.peg, 760805.3.2062.peg, 760805.3.821_18.peg, 760805.3.1209.peg, 760805.3.1207_16.peg